One subsystem of AGORA2 Klebsiella pneumoniae 361 1301, a genome-scale metabolic model of Klebsiella pneumoniae 361 1301, version 2.01: 22 reactions and 22 genes.
Reactions are grouped by the subsystem they have in other AGORA2 strains.

- 2-Octaprenyl-3-methyl-6-methoxy-1,4-benzoquinone + NADPH + O2 → H2O + NADP+ + 2-Octaprenyl-3-methyl-5-hydroxy-6-methoxy-1,4-benzoquinone in the cytoplasm. oxidoreductase (EC 1.14.13.-), encoded by J050_RS05895 or WP_002894733.1.
- S-Adenosyl-L-methionine + 2-Octaprenyl-3-methyl-5-hydroxy-6-methoxy-1,4-benzoquinone ⇌ S-Adenosyl-L-homocysteine + Ubiquinone-8 in the cytoplasm. 3-demethylubiquinone-9 3-o-methyltransferase (EC 2.1.1.64), encoded by J050_RS00825.
- chorismate → 4-hydroxybenzoate + Pyruvate in the cytoplasm. Chorismate pyruvate lyase (EC 4.1.3.40), encoded by J050_RS04000 or WP_002884807.1.
- 4-hydroxybenzoate + all-trans-Octaprenyl diphosphate → 3-Octaprenyl-4-hydroxybenzoate + Diphosphate in the cytoplasm. Hydroxybenzoate octaprenyltransferase (EC 2.5.1.39), encoded by J050_RS04005.
- 3-Octaprenyl-4-hydroxybenzoate + H+ → 2-Octaprenylphenol + CO2 in the cytoplasm. Octaprenyl-hydroxybenzoate decarboxylase (EC 4.1.1.-), encoded by J050_RS19530 or J050_RS14730 or J050_RS02160.
- 2-Octaprenylphenol + H+ + NADPH + O2 → 2-Octaprenyl-6-hydroxyphenol + H2O + NADP+ in the cytoplasm. R04987 (EC 1.14.13.-), encoded by J050_RS19495.
- 2-Octaprenyl-6-hydroxyphenol + S-Adenosyl-L-methionine → 2-Octaprenyl-6-methoxyphenol + S-Adenosyl-L-homocysteine + H+ in the cytoplasm. 2-octaprenyl-6-hydroxyphenol methylase (EC 2.1.1.222, 2.1.1.64), encoded by J050_RS00825.
- 2-Octaprenyl-6-methoxyphenol + O2 → 2-Octaprenyl-6-methoxy-1,4-benzoquinone + H2O in the cytoplasm. 2-octaprenyl-6-methoxyphenol hydroxylase (EC 1.14.13.-), encoded by J050_RS23315.
- 2-Octaprenyl-6-methoxyphenol + 2 ATP + 3 H2O + NAD+ → 2-Octaprenyl-6-methoxy-1,4-benzoquinol + 2 ADP + 3 H+ + NADH + 2 phosphate in the cytoplasm. 2-octaprenyl-6-methoxyphenol hydroxylase (anaerobic) (EC 1.14.13.-), no gene assigned.
- 2-Octaprenyl-6-methoxy-1,4-benzoquinol + S-Adenosyl-L-methionine → 2-Octaprenyl-3-methyl-6-methoxy- 1,4-benzoquinol + S-Adenosyl-L-homocysteine + H+ in the cytoplasm. 2-Octaprenyl-6-methoxy-benzoquinol methylase (EC 2.1.1.201), no gene assigned.
- 2-Octaprenyl-3-methyl-6-methoxy- 1,4-benzoquinol + 2 ATP + 3 H2O + NAD+ → 2-Octaprenyl-3-methyl-5-hydroxy-6-methoxy-1,4-benzoquinol + 2 ADP + 3 H+ + NADH + 2 phosphate in the cytoplasm. 2-Octaprenyl-3-methyl-6-methoxy-1,4-benzoquinol hydroxylase (anaerobic) (EC 1.14.13.-), no gene assigned.
- 2-Octaprenyl-3-methyl-5-hydroxy-6-methoxy-1,4-benzoquinol + S-Adenosyl-L-methionine → S-Adenosyl-L-homocysteine + H+ + Ubiquinol-8 in the cytoplasm. 3-Dimethylubiquinonol 3-methyltransferase (EC 2.1.1.64), no gene assigned.
- 2-Octaprenylphenol + 2 ATP + 3 H2O + NAD+ → 2-Octaprenyl-6-hydroxyphenol + 2 ADP + 3 H+ + NADH + 2 phosphate in the cytoplasm. 2-Octaprenylphenol hydroxylase (anaerobic), no gene assigned.
- chorismate ⇌ Isochorismate in the cytoplasm. isochorismate synthase (EC 5.4.99.6), encoded by WP_004151108.1 or J050_RS01960 or J050_RS21480 or WP_002893882.1 or J050_RS01960 or J050_RS01960 or WP_002893882.1.
- 2-Oxoglutarate + H+ + Isochorismate → 2-Succinyl-5-enolpyruvyl-6-hydroxy-3-cyclohexene-1-carboxylate + CO2 in the cytoplasm. 2-succinyl-5-enolpyruvyl-6-hydroxy-3-cyclohexene-1-carboxylic-acid synthase (EC 2.2.1.9), encoded by J050_RS01955.
- 2-Succinyl-5-enolpyruvyl-6-hydroxy-3-cyclohexene-1-carboxylate → 2-Succinyl-6-hydroxy-2,4-cyclohexadiene-1-carboxylate + Pyruvate in the cytoplasm. 2-succinyl-6-hydroxy-2,4-cyclohexadiene-1-carboxylate synthase (EC 4.2.99.20), encoded by WP_002913100.1 or J050_RS01950.
- 2-Succinyl-6-hydroxy-2,4-cyclohexadiene-1-carboxylate → H2O + o-Succinylbenzoate in the cytoplasm. O-succinylbenzoate-CoA synthase (EC 4.2.1.-), encoded by J050_RS01940 or WP_004151109.1.
- ATP + CoA + o-Succinylbenzoate → AMP + Diphosphate + O-Succinylbenzoyl-CoA in the cytoplasm. o-succinylbenzoate-CoA ligase (EC 6.2.1.26), encoded by J050_RS01935.
- H+ + O-Succinylbenzoyl-CoA → 1,4-Dihydroxy-2-naphthoyl-CoA + H2O in the cytoplasm. 1,4-dihydroxy-2-naphthoyl-CoA synthase, encoded by J050_RS01945.
- O-Succinylbenzoyl-CoA → CoA + 1,4-Dihydroxy-2-naphthoate in the cytoplasm. naphthoate synthase (EC 4.1.3.36), encoded by J050_RS01945.
- 1,4-Dihydroxy-2-naphthoate + H+ + all-trans-Octaprenyl diphosphate → 2-Demethylmenaquinol 8 + CO2 + Diphosphate in the cytoplasm. 1,4-dihydroxy-2-naphthoate octaprenyltransferase (EC 2.5.1.74), no gene assigned.
- 2-Demethylmenaquinol 8 + S-Adenosyl-L-methionine → S-Adenosyl-L-homocysteine + H+ + Menaquinol 8 in the cytoplasm. S-adenosylmethione:2-demthylmenaquinole methyltransferase (menaquinone 8) (EC 2.1.1.163), no gene assigned.

Genes: J050_RS05895, WP_002894733.1, J050_RS23315, J050_RS04000, WP_002884807.1, J050_RS01945, J050_RS00825, J050_RS04005, WP_004151108.1, J050_RS01960, J050_RS21480, WP_002893882.1, J050_RS19495, J050_RS19530, J050_RS14730, J050_RS02160, J050_RS01955, WP_002913100.1, J050_RS01950, J050_RS01935, J050_RS01940, WP_004151109.1

Subsystem: Ubiquinone and other terpenoid-quinone biosynthesis